One subsystem of workspaceWorkingMsiModel25Aug (franciscozorrilla/Chalmers-iGEM2018), a genome-scale metabolic model of an organism or community that the file does not name: 19 reactions.

1. HMR_3301, EC 1.3.3.6
   linoleoyl-CoA + O2 → H2O2 + trans,cis,cis-2,9,12-octadecatrienoyl-CoA  (system)

2. HMR_3302, EC 4.2.1.17
   H2O + trans,cis,cis-2,9,12-octadecatrienoyl-CoA → (3S)-3-hydroxylinoleoyl-CoA  (system)

3. HMR_3304, EC 1.1.1.211, 1.1.1.35
   (3S)-3-hydroxylinoleoyl-CoA + NAD+ → 3-oxolinoleoyl-CoA + H+ + NADH  (system)

4. HMR_3305, EC 1.1.1.211, 2.3.1.16
   3-oxolinoleoyl-CoA + CoA → acetyl-CoA + cis,cis-palmito-7,10-dienoyl-CoA  (system)

5. HMR_3306, EC 1.3.3.6
   cis,cis-palmito-7,10-dienoyl-CoA + O2 → H2O2 + trans,cis,cis-2,7,10-hexadecatrienoyl-CoA  (system)

6. HMR_3307, EC 4.2.1.17
   H2O + trans,cis,cis-2,7,10-hexadecatrienoyl-CoA → (3S)-3-hydroxy-cis,cis-palmito-7,10-dienoyl-CoA  (system)

7. HMR_3309, EC 1.1.1.211, 1.1.1.35
   (3S)-3-hydroxy-cis,cis-palmito-7,10-dienoyl-CoA + NAD+ → 3-oxo-cis,cis-7,10-hexadecadienoyl-CoA + H+ + NADH  (system)

8. HMR_3310, EC 1.1.1.211, 2.3.1.16
   3-oxo-cis,cis-7,10-hexadecadienoyl-CoA + CoA → acetyl-CoA + cis,cis-myristo-5,8-dienoyl-CoA  (system)

9. HMR_3311, EC 1.3.3.6
   cis,cis-myristo-5,8-dienoyl-CoA + O2 → H2O2 + trans-2-cis,cis-5,8-tetradecatrienoyl-CoA  (system)

10. HMR_3312, EC 4.2.1.17
   H2O + trans-2-cis,cis-5,8-tetradecatrienoyl-CoA → 3(S)-hydroxy-(5Z,8Z)-tetradecadienoyl-CoA  (system)

11. HMR_3314, EC 1.1.1.211, 1.1.1.35
   3(S)-hydroxy-(5Z,8Z)-tetradecadienoyl-CoA + NAD+ → 3-oxo-cis,cis-5,8-tetradecadienoyl-CoA + H+ + NADH  (system)

12. HMR_3315, EC 1.1.1.211, 2.3.1.16
   3-oxo-cis,cis-5,8-tetradecadienoyl-CoA + CoA → acetyl-CoA + cis,cis-3,6-dodecadienoyl-CoA  (system)

13. HMR_3316, EC 5.3.3.8
   cis,cis-3,6-dodecadienoyl-CoA + O2 → H2O2 + trans,cis-lauro-2,6-dienoyl-CoA  (system)

14. HMR_3317, EC 4.2.1.17
   H2O + trans,cis-lauro-2,6-dienoyl-CoA → (3S)-3-hydroxydodec-cis-6-enoyl-CoA  (system)

15. HMR_3319, EC 1.1.1.211, 1.1.1.35
   (3S)-3-hydroxydodec-cis-6-enoyl-CoA + NAD+ → 3-oxolaur-6-cis-enoyl-CoA + H+ + NADH  (system)

16. HMR_3320, EC 1.1.1.211, 2.3.1.16
   3-oxolaur-6-cis-enoyl-CoA + CoA → 4-cis-decenoyl-CoA + acetyl-CoA  (system)

17. Acyl Coenzyme A Oxidase, EC 1.3.3.6
   4-cis-decenoyl-CoA → 2-trans-4-cis-decadienoyl-CoA + 2 H+  (system)

18. 2, 4-Dienoyl Coenzyme A Reductase (NADPH), EC 1.3.1.34
   2-trans-4-cis-decadienoyl-CoA + NAD+ → H+ + NADH + trans-3-decenoyl-CoA  (system)

19. HMR_3323, EC 5.3.3.8
   (2E)-decenoyl-CoA ⇌ trans-3-decenoyl-CoA  (system)

Subsystem: Beta oxidation of di-unsaturated fatty acids (n-6) (peroxisomal)